Fructose and mannose metabolism in Enterococcus faecium E3083
Subsystem of AGORA2 Enterococcus faecium E3083, a genome-scale metabolic model of Enterococcus faecium E3083, version 2.01. It holds 10 reactions and 10 genes.

1. D-Fructose 1-Phosphate D-Glyceraldehyde-3-Phosphate-Lyase (FBA2), EC 4.1.2.13
   D-Fructose 1-phosphate <-> Dihydroxyacetone phosphate + D-Glyceraldehyde  (cytosol)
   Genes: OKO_RS10245 or OKO_RS08825 or OKO_RS13590

2. Rhamnulose-1-phosphate aldolase (RMPA), EC 4.1.2.19
   L-Rhamnulose 1-phosphate <-> Dihydroxyacetone phosphate + (S)-lactaldehyde  (cytosol)
   Genes: OKO_RS10835

3. Hexokinase (D-Mannose:ATP) (HEX4), EC 2.7.1.1, 2.7.1.7
   ATP + D-Mannose -> ADP + H+ + D-Mannose 6-phosphate  (cytosol)

4. Mannose-6-Phosphate Isomerase (MAN6PI), EC 5.3.1.8
   D-Mannose 6-phosphate <-> D-Fructose 6-phosphate  (cytosol)
   Genes: OKO_RS12640

5. mannitol-1-phosphate 5-dehydrogenase (M1PD), EC 1.1.1.17
   D-Mannitol 1-phosphate + NAD+ <-> D-Fructose 6-phosphate + H+ + NADH  (cytosol)
   Genes: OKO_RS12600

6. Phosphomannomutase (PMANM), EC 5.4.2.8
   D-Mannose 1-phosphate <-> D-Mannose 6-phosphate  (cytosol)
   Genes: OKO_RS09490

7. L-rhamnose isomerase (RMI), EC 5.3.1.14
   L-Rhamnose <-> L-Rhamnulose  (cytosol)
   Genes: OKO_RS10840

8. rhamnulokinase (RMK), EC 2.7.1.5
   ATP + L-Rhamnulose -> ADP + H+ + L-Rhamnulose 1-phosphate  (cytosol)
   Genes: OKO_RS10845

9. xylose isomerase (XYLI2), EC 5.3.1.5
   D-glucose <-> D-Fructose  (cytosol)
   Genes: OKO_RS15185

10. Hexokinase (D-Fructose:ATP) (HEX7), EC 2.7.1.1, 2.7.1.4
   ATP + D-Fructose -> ADP + D-Fructose 6-phosphate + H+  (cytosol)